Mismatch repair - Micavibrio aeruginosavorus EPB
KEGG pathway man03430
Organism: Micavibrio aeruginosavorus EPB (Prokaryotes > Bacteria > Bdellovibrionota > Micavibrio)
Derived from the reference map by orthology, which does not show that the pathway is active here.
Only part of this genome's gene assignments is listed here.
Class: Genetic Information Processing > Replication and repair

[Genes]
  A11S_1798: DNA ligase (NAD+) [K01972; EC 6.5.1.2]
  A11S_1273: DNA polymerase III subunit alpha [K02337; EC 2.7.7.7]
  A11S_361: DNA polymerase III subunit beta [K02338; EC 2.7.7.7]
  A11S_183: DNA polymerase III subunit chi [K02339; EC 2.7.7.7]
  A11S_35: DNA polymerase III subunit delta [K02340; EC 2.7.7.7]
  A11S_1202: DNA polymerase III subunit delta' [K02341; EC 2.7.7.7]
  A11S_2404: DNA polymerase III subunit epsilon [K02342; EC 2.7.7.7]
  A11S_303: DNA polymerase III subunit gamma/tau [K02343; EC 2.7.7.7]
  A11S_1556: single-strand DNA-binding protein [K03111]
  A11S_874: DNA mismatch repair protein MutS [K03555]
  A11S_2020: DNA mismatch repair protein MutL [K03572]
  A11S_200: exodeoxyribonuclease VII large subunit [K03601; EC 3.1.11.6]
  A11S_719: exodeoxyribonuclease VII small subunit [K03602; EC 3.1.11.6]
  A11S_62: ATP-dependent DNA helicase UvrD/PcrA/SRS2 [K03657; EC 5.6.2.4]
  A11S_994: single-stranded-DNA-specific exonuclease [K07462; EC 3.1.-.-]
